Chitinophagaceae (asaldivar93/cobra): Reactions with no subsystem (part 4 of 6)
Organism: an organism or community that the file does not name
1195 reactions and 2760 genes.

557. _SERINE_O_ACETTRAN_RXN
   L-Serine + Acetyl-CoA <=> O-Acetyl-L-serine + CoA  (cytosol)
   Genes: AT3G13110 or AT1G55920 or AT5G56760 or G-16007 or EG10187

558. _ACSERLY_RXN
   O-Acetyl-L-serine + Hydrogen sulfide => L-Cysteine + Acetate + H+  (cytosol)
   Genes: AT4G14880 or AT2G43750 or AT3G59760 or G-16008 or G-58359 or EG10193 or EG10192

559. _CYSTEINE__TRNA_LIGASE_RXN
   TRNA(Cys) + L-Cysteine + ATP <=> L-Cysteinyl-tRNA(Cys) + Diphosphate + AMP  (cytosol)
   Genes: EG10196

560. _RXN_12588
   Unsulfurated-Sulfur-Acceptors + L-Cysteine => L-Alanine + S-sulfanyl-[sulfur acceptor]  (cytosol)
   Genes: G6906 or G3O-29283 or BSU29590 or HS01304 or G7325

561. _RXN_2425
   (E)-3,4-dehydroadipoyl-CoA + H2O <=> (3S)-3-Hydroxyadipyl-CoA  (cytosol)
   Genes: G-12264

562. _RXN_2424
   3'-phosphoadenosine 5'-{3-[(3R)-4-({3-[(2-{[(3Z)-5-carboxypent-3-enoyl]sulfanyl}ethyl)amino]-3-oxopropyl}amino)-3-hydroxy-2,2-dimethyl-4-oxobutyl] dihydrogen diphosphate} <=> (E)-3,4-dehydroadipoyl-CoA  (cytosol)

563. _RXN_15217
   H+ + 2-GDP-(2S,3S,6R)-3-hydroxy-5-amino-6-methyl-3,6-dihydro-2H-pyran <=> 2-GDP-(2S,3S,6R)-3-hydroxy-5-imino-6-methyloxane  (cytosol)

564. _RXN_15218
   2-GDP-(2S,3S,6R)-3-hydroxy-5-imino-6-methyloxane + H2O <=> ACAXSHCRYZSKNE-FFJBUIDMSA-L + Ammonia  (cytosol)

565. _RXN_8955
   ACAXSHCRYZSKNE-FFJBUIDMSA-L + NADH + H+ <=> GDP-beta-L-colitose + NAD+  (cytosol)
   Genes: G-10353

566. _THIAZOLSYN2_RXN
   Dehydroglycine + 1-deoxy-D-xylulose 5-phosphate + Thiocarboxyadenylated-ThiS-Proteins <=> (2R,5Z)-4-methyl-5-[2-(phosphonatooxy)ethylidene]-2,5-dihydro-1,3-thiazole-2-carboxylate + Thi-S + 2 H2O  (cytosol)
   Genes: BSU11690 or EG11589

567. _RXN_9789
   Thi-S + ATP + H+ <=> Adenylated-ThiS-Proteins + Diphosphate  (cytosol)
   Genes: BSU11700 or EG11587

568. _RXN0_882
   2-C-methyl-D-erythritol 2,4-cyclodiphosphate + H+ + 2 Reduced ferredoxin => 1-hydroxy-2-methyl-2-(E)-butenyl 4-diphosphate + 2 Oxidized ferredoxin + H2O  (cytosol)
   Genes: AT5G60600

569. _FERREDOXIN__NITRITE_REDUCTASE_RXN
   Nitrite + 8 H+ + 6 Reduced ferredoxin => Ammonia + 6 Oxidized ferredoxin + 2 H2O  (cytosol)
   Genes: SYNPCC7942_1240

570. _1772_RXN
   Nitrate + 2 H+ + 2 Reduced ferredoxin => Nitrite + 2 Oxidized ferredoxin + H2O  (cytosol)
   Genes: G-10230 or G-10231

571. _FLAVONADPREDUCT_RXN
   NADP+ + Flavodoxin (reduced) - obsolete <=> Flavodoxin (oxidized) - obsolete + NADPH + H+  (cytosol)
   Genes: SYNPCC7942_0978 or EG10628

572. _CDPDIGLYSYN_RXN
   CTP + a 1,2-diacyl-sn-glycerol 3-phosphate + H+ <=> CDP-diacylglycerol(2-) + Diphosphate  (cytosol)
   Genes: AT1G62430 or AT5G04490 or HS08895 or HS02232 or G-44706 or EG10139

573. _PHOSPHAGLYPSYN_RXN
   CDP-diacylglycerol(2-) + Glycerol 3-phosphate <=> CMP + Phosphatidylglycerophosphate (Ecoli) + H+  (cytosol)
   Genes: AT2G39290 or AT3G55030 or HS01560 or G-44705 or EG10706

574. _PGPPHOSPHA_RXN
   Phosphatidylglycerophosphate (Ecoli) + H2O <=> 1,2-diacyl-sn-glycero-3-phospho-(1'-sn-glycerol) + Phosphate  (cytosol)
   Genes: G-44708 or EG10705 or EG11371 or EG10704

575. _RXN0_7012
   1,2-diacyl-sn-glycero-3-phospho-(1'-sn-glycerol) + L-1-PHOSPHATIDYL-ETHANOLAMINE <=> Cardiolipin + Ethanolamine  (cytosol)
   Genes: G6551

576. _BM_Phospholipids
   8e-06 Phosphatidylserine + 0.000107006 L-1-PHOSPHATIDYL-ETHANOLAMINE + 3.5e-06 16:1 + 1.1e-05 Cardiolipin + 3.46667e-05 1,2-diacyl-sn-glycero-3-phospho-(1'-sn-glycerol) => Phospholipids  (cytosol)

577. _CARDIOLIPSYN_RXN
   2 1,2-diacyl-sn-glycero-3-phospho-(1'-sn-glycerol) => Cardiolipin + Glycerol  (cytosol)
   Genes: G6406 or EG11608

578. _GLYCDEH_RXN
   Glycerol + NAD+ => H+ + Dihydroxyacetone + NADH  (cytosol)
   Genes: G-3541 or EG11904

579. _GLYCERONE_KINASE_RXN
   Dihydroxyacetone + ATP => H+ + Dihydroxyacetone phosphate + ADP  (cytosol)
   Genes: G-3542 or G-10009 or G-12188 or YML070W or G-14814 or YFL053W

580. _GLYC3PDEHYDROGBIOSYN_RXN
   Dihydroxyacetone phosphate + NADH + H+ <=> Glycerol 3-phosphate + NAD+  (cytosol)
   Genes: G-14980 or G-55147 or EG20091

581. _RXN_1381
   Acyl-CoA + Glycerol 3-phosphate <=> 1 Acyl sn glycerol 3 phosphate + CoA  (cytosol)
   Genes: YKR067W or G3O-4104 or AT5G60620 or HS04350 or EG10740

582. _RXN_1623
   Acyl-CoA + 1 Acyl sn glycerol 3 phosphate <=> a 1,2-diacyl-sn-glycerol 3-phosphate + CoA  (cytosol)
   Genes: LAT1 or G-9398 or HS00452 or HS09762 or HS09990 or HS08470 or HS08034 or YDL052C or EG11377

583. _1_ACYLGLYCEROL_3_P_ACYLTRANSFER_RXN
   Acyl-[acyl-carrier protein] + 1 Acyl sn glycerol 3 phosphate => a 1,2-diacyl-sn-glycerol 3-phosphate + Acyl carrier protein  (cytosol)
   Genes: G-10763 or AT4G30580 or YDL052C or EG11377

584. _RXN_16629
   Octadecenoyl-[acp] + Malonyl-[acyl-carrier protein] + H+ <=> 11Z-3-oxo-icos-11-enoyl-ACPs + Acyl carrier protein + CO2  (cytosol)
   Genes: G-44012

585. _RXN_16630
   11Z-3-oxo-icos-11-enoyl-ACPs + NADPH + H+ <=> 3R-11Z-3-hydroxy-icos-11-enoyl-ACPs + NADP+  (cytosol)
   Genes: G-44013

586. _RXN_16631
   3R-11Z-3-hydroxy-icos-11-enoyl-ACPs <=> 2E-11Z-icosa-2-11-dienoyl-ACPs + H2O  (cytosol)
   Genes: G-44009

587. _RXN_16632
   2E-11Z-icosa-2-11-dienoyl-ACPs + NADH + H+ <=> 11Z-icos-11-enoyl-ACPs + NAD+  (cytosol)
   Genes: G-44014

588. _RXN_16625
   7Z-hexadec-7-enoyl-ACPs + Malonyl-[acyl-carrier protein] + H+ <=> 9Z-3-oxo-octadec-9-enoyl-ACPs + Acyl carrier protein + CO2  (cytosol)
   Genes: G-44012

589. _RXN_16626
   9Z-3-oxo-octadec-9-enoyl-ACPs + NADPH + H+ <=> 3R-9Z-3-hydroxy-octadec-9-enoyl-ACPs + NADP+  (cytosol)
   Genes: G-44013

590. _RXN_16627
   3R-9Z-3-hydroxy-octadec-9-enoyl-ACPs <=> 2E-9Z-octadeca-2-9-dienoyl-ACPs + H2O  (cytosol)
   Genes: G-44009

591. _RXN_16628
   2E-9Z-octadeca-2-9-dienoyl-ACPs + NADH + H+ <=> Octadecenoyl-[acp] + NAD+  (cytosol)
   Genes: G-44014

592. _RXN_16621
   5Z-tetradec-5-enoyl-ACPs + Malonyl-[acyl-carrier protein] + H+ <=> 7Z-3-oxo-hexadec-7-enoyl-ACPs + Acyl carrier protein + CO2  (cytosol)
   Genes: G-44012

593. _RXN_16622
   7Z-3-oxo-hexadec-7-enoyl-ACPs + NADPH + H+ <=> 3R-7Z-3-hydroxy-hexadec-7-enoyl-ACPs + NADP+  (cytosol)
   Genes: G-44013

594. _RXN_16623
   3R-7Z-3-hydroxy-hexadec-7-enoyl-ACPs <=> 2E-7Z-hexadeca-2-7-dienoyl-ACPs + H2O  (cytosol)
   Genes: G-44009

595. _RXN_16624
   2E-7Z-hexadeca-2-7-dienoyl-ACPs + NADH + H+ <=> 7Z-hexadec-7-enoyl-ACPs + NAD+  (cytosol)
   Genes: G-44014

596. _RXN_16615
   3Z-dodec-3-enoyl-ACPs + Malonyl-[acyl-carrier protein] + H+ <=> 5Z-3-oxo-tetradec-5-enoyl-ACPs + Acyl carrier protein + CO2  (cytosol)
   Genes: G-44012

597. _RXN_16616
   5Z-3-oxo-tetradec-5-enoyl-ACPs + NADPH + H+ <=> 3R-5Z-3-hydroxy-tetradec-5-enoyl-ACPs + NADP+  (cytosol)
   Genes: G-44013

598. _RXN_16619
   3R-5Z-3-hydroxy-tetradec-5-enoyl-ACPs <=> 2E-5Z-tetradeca-2-5-dienoyl-ACPs + H2O  (cytosol)
   Genes: G-44009

599. _RXN_16620
   2E-5Z-tetradeca-2-5-dienoyl-ACPs + NADH + H+ <=> 5Z-tetradec-5-enoyl-ACPs + NAD+  (cytosol)
   Genes: G-44014

600. _RXN0_2141
   Cis-delta-3-decenoyl-ACPs + Malonyl-[acyl-carrier protein] + H+ <=> a (5Z)-3-oxo-dodec-5-enoyl-[acp] + Acyl carrier protein + CO2  (cytosol)
   Genes: G-44022 or HP0558 or EG10274

601. _RXN1G_4143
   a trans-keto-C61-meroacyl-[acp] + ATP + H2O <=> CPD1G-408 + Diphosphate + Acyl carrier protein  (cytosol)
   Genes: G185E-8097

602. _RXN1G_4142
   a cis-keto-C60-meroacyl-[acp] + ATP + H2O <=> CPD1G-360 + Diphosphate + Acyl carrier protein  (cytosol)
   Genes: G185E-8097

603. _RXN1G_4141
   a trans-methoxy-C60-meroacyl-[acp] + ATP + H2O <=> CPD1G-252 + Diphosphate + Acyl carrier protein  (cytosol)
   Genes: G185E-8097

604. _RXN1G_4140
   a cis-methoxy-C59-meroacyl-[acp] + ATP + H2O <=> CPD1G-204 + Diphosphate + Acyl carrier protein  (cytosol)
   Genes: G185E-8097

605. _RXN1G_3993
   a C52-alpha-meroacyl-[acp] + ATP + H2O <=> CPD1G-124 + Diphosphate + Acyl carrier protein  (cytosol)
   Genes: G185E-8097

606. _RXN1G_582
   a cis,cis-delta19-37-C56:2-[acp] + Malonyl-[acyl-carrier protein] + H+ <=> a cis,cis-delta21,39-3-oxo-C58:2-[acp] + Acyl carrier protein + CO2  (cytosol)
   Genes: G185E-6462

607. _RXN1G_374
   a cis,cis-delta17,35-C54:2-[acp] + Malonyl-[acyl-carrier protein] + H+ <=> a cis,cis-delta19,37-3-oxo-C56:2-[acp] + Acyl carrier protein + CO2  (cytosol)
   Genes: G185E-6462

608. _RXN1G_1212
   a cis,cis-delta13,31-C50:2-[acp] + Malonyl-[acyl-carrier protein] + H+ <=> a cis,cis-delta15,33-3-oxo-C52:2-[acp] + Acyl carrier protein + CO2  (cytosol)
   Genes: G185E-6462

609. _RXN1G_1015
   a cis,cis-delta11,29-C48:2-[acp] + Malonyl-[acyl-carrier protein] + H+ <=> a cis,cis-delta13,31-3-oxo-C50:2-[acp] + Acyl carrier protein + CO2  (cytosol)
   Genes: G185E-6462

610. _RXN1G_818
   a cis,cis-delta9,27-C46:2-[acp] + Malonyl-[acyl-carrier protein] + H+ <=> a cis,cis-delta11,29-3-oxo-C48:2-[acp] + Acyl carrier protein + CO2  (cytosol)
   Genes: G185E-6462

611. _RXN1G_557
   a cis,cis-delta7,25-C44:2-[acp] + Malonyl-[acyl-carrier protein] + H+ <=> a cis,cis-delta9,27-3-oxo-C46:2-[acp] + Acyl carrier protein + CO2  (cytosol)
   Genes: G185E-6462

612. _RXN1G_334
   a cis,cis-delta5,23-C42:2-[acp] + Malonyl-[acyl-carrier protein] + H+ <=> a cis,cis-delta7,25-3-oxo-C44:2-[acp] + Acyl carrier protein + CO2  (cytosol)
   Genes: G185E-6462

613. _RXN1G_79
   a cis,cis-delta3,21-C40:2-[acp] + Malonyl-[acyl-carrier protein] + H+ <=> a cis,cis-delta5,23-3-oxo-C42:2-[acp] + Acyl carrier protein + CO2  (cytosol)
   Genes: G185E-6462

614. _RXN1G_883
   a cis,cis-delta17,29-C48:2-[acp] + Malonyl-[acyl-carrier protein] + H+ <=> a cis,cis-delta19,31-3-oxo-C50:2-[acp] + Acyl carrier protein + CO2  (cytosol)
   Genes: G185E-6462

615. _RXN1G_660
   a cis,cis-delta15,27-C46:2-[acp] + Malonyl-[acyl-carrier protein] + H+ <=> a cis,cis-delta17,29-3-oxo-C48:2-[acp] + Acyl carrier protein + CO2  (cytosol)
   Genes: G185E-6462

616. _RXN1G_424
   a cis,cis-delta13,25-C44:2-[acp] + Malonyl-[acyl-carrier protein] + H+ <=> a cis,cis-delta15,27-3-oxo-C46:2-[acp] + Acyl carrier protein + CO2  (cytosol)
   Genes: G185E-6462

617. _RXN1G_32
   a cis,cis-delta11,23-C42:2-[acp] + Malonyl-[acyl-carrier protein] + H+ <=> a cis,cis-delta13,25-3-oxo-C44:2-[acp] + Acyl carrier protein + CO2  (cytosol)
   Genes: G185E-6462

618. _RXN1G_580
   a cis,cis-delta9,21-C40:2-[acp] + Malonyl-[acyl-carrier protein] + H+ <=> a cis,cis-delta11,23-3-oxo-C42:2-[acp] + Acyl carrier protein + CO2  (cytosol)
   Genes: G185E-6462

619. _RXN1G_172
   a cis,cis-delta7,19-C38:2-[acp] + Malonyl-[acyl-carrier protein] + H+ <=> a cis,cis-delta9,21-3-oxo-C40:2-[acp] + Acyl carrier protein + CO2  (cytosol)
   Genes: G185E-6462

620. _RXN1G_89
   a cis,cis-delta5,17-C36:2-[acp] + Malonyl-[acyl-carrier protein] + H+ <=> a cis,cis-delta7,19-3-oxo-C38:2-[acp] + Acyl carrier protein + CO2  (cytosol)
   Genes: G185E-6462

621. _RXN1G_202
   a cis,cis-delta3,15-C34:2-[acp] + Malonyl-[acyl-carrier protein] + H+ <=> a cis,cis-delta5,17-3-oxo-C36:2-[acp] + Acyl carrier protein + CO2  (cytosol)
   Genes: G185E-6462

622. _RXN1G_132
   a cis-delta19-C38:1-[acp] + Malonyl-[acyl-carrier protein] + H+ <=> a cis-delta21-3-oxo-C40:1-[acp] + Acyl carrier protein + CO2  (cytosol)
   Genes: G185E-6461

623. _RXN1G_1003
   a cis-delta17-C36:1-[acp] + Malonyl-[acyl-carrier protein] + H+ <=> a cis-delta19-3-oxo-C38:1-[acp] + Acyl carrier protein + CO2  (cytosol)
   Genes: G185E-6461

624. _RXN1G_840
   a cis-delta15-C34:1-[acp] + Malonyl-[acyl-carrier protein] + H+ <=> a cis-delta17-3-oxo-C36:1-[acp] + Acyl carrier protein + CO2  (cytosol)
   Genes: G185E-6461

625. _RXN1G_324
   a cis-delta13-C32:1-[acp] + Malonyl-[acyl-carrier protein] + H+ <=> a cis-delta15-3-oxo-C34:1-[acp] + Acyl carrier protein + CO2  (cytosol)
   Genes: G185E-6461

626. _RXN1G_236
   a cis-delta11-C30:1-[acp] + Malonyl-[acyl-carrier protein] + H+ <=> a cis-delta13-3-oxo-C32:1-[acp] + Acyl carrier protein + CO2  (cytosol)
   Genes: G185E-6461

627. _RXN1G_138
   a cis-delta9-C28:1-[acp] + Malonyl-[acyl-carrier protein] + H+ <=> a cis-delta11-3-oxo-C30:1-[acp] + Acyl carrier protein + CO2  (cytosol)
   Genes: G185E-6461

628. _RXN1G_218
   a cis-delta7-C26:1-[acp] + Malonyl-[acyl-carrier protein] + H+ <=> a cis-delta9-3-oxo-C28:1-[acp] + Acyl carrier protein + CO2  (cytosol)
   Genes: G185E-6461

629. _RXN1G_306
   a cis-delta5-C24:1-[acp] + Malonyl-[acyl-carrier protein] + H+ <=> a cis-delta7-3-oxo-C26:1-[acp] + Acyl carrier protein + CO2  (cytosol)
   Genes: G185E-6461

630. _MALONYL_COA_ACP_TRANSACYL_RXN
   Malonyl-CoA + Acyl carrier protein <=> CoA + Malonyl-[acyl-carrier protein]  (cytosol)
   Genes: G-8321 or G185E-6458 or YOR221C or HS02028 or G-58735 or EG11317

631. _3_OXOACYL_ACP_SYNTH_RXN
   Saturated-Fatty-Acyl-ACPs + Malonyl-[acyl-carrier protein] + H+ => 3-oxoacyl-[acyl-carrier-protein] + CO2 + Acyl carrier protein  (cytosol)
   Genes: AT5G46290 or EG10274 or EG12606 Closed in the default model.

632. _3_OXOACYL_ACP_REDUCT_RXN
   3-oxoacyl-[acyl-carrier-protein] + NADPH + H+ <=> (3R)-3-Hydroxyacyl-[acyl-carrier protein] + NADP+  (cytosol)
   Genes: AT1G24360 or G-12256 or YKL055C or EG11318

633. _3_HYDROXYDECANOYL_ACP_DEHYDR_RXN
   (3R)-3-Hydroxyacyl-[acyl-carrier protein] <=> trans-2,3-Dehydroacyl-[acyl-carrier protein] + H2O  (cytosol)
   Genes: G66-33210 or G3O-31118 or EG11284 or EG10273

634. _ENOYL_ACP_REDUCT_NADH_RXN
   trans-2,3-Dehydroacyl-[acyl-carrier protein] + NADH + H+ <=> Saturated-Fatty-Acyl-ACPs + NAD+  (cytosol)
   Genes: G-10792 or G-15302 or G-15301 or EG11528

635. _ENOYL_ACP_REDUCT_NADPH_RXN
   NADPH + trans-2,3-Dehydroacyl-[acyl-carrier protein] + H+ <=> Saturated-Fatty-Acyl-ACPs + NADP+  (cytosol)
   Genes: BSU08650 or G3O-29006 or EG11528

636. _RXN1G_94
   a cis,cis-delta15,33-C52:2-[acp] + Malonyl-[acyl-carrier protein] + H+ => a cis,cis-delta17,35-3-oxo-C54:2-[acp] + Acyl carrier protein + CO2  (cytosol)
   Genes: G185E-6462

637. _RXN1G_184
   a cis,cis-delta17,35-3-oxo-C54:2-[acp] + NADPH + H+ <=> a cis,cis-delta 17,35-3-hydroxy-C54:2-[acyl-carrier-protein] + NADP+  (cytosol)
   Genes: G185E-5667

638. _RXN1G_220
   a cis,cis-delta 17,35-3-hydroxy-C54:2-[acyl-carrier-protein] <=> a trans-delta2-cis,cis-delta17,35-C54:3-[acp] + H2O  (cytosol)
   Genes: G185E-4779 or G185E-4778

639. _RXN1G_276
   a trans-delta2-cis,cis-delta17,35-C54:3-[acp] + NADH + H+ <=> a cis,cis-delta17,35-C54:2-[acp] + NAD+  (cytosol)
   Genes: G185E-5668

640. _RXN1G_364
   a cis-delta7-3-oxo-C26:1-[acp] + NADPH + H+ <=> a cis-delta7-3-hydroxyC26:1-[acp] + NADP+  (cytosol)
   Genes: G185E-5667

641. _RXN1G_420
   a cis-delta7-3-hydroxyC26:1-[acp] <=> a trans-delta2-cis-delta7-C26:2-[acp] + H2O  (cytosol)
   Genes: G185E-4778 or G185E-4777

642. _RXN1G_37
   a trans-delta2-cis-delta7-C26:2-[acp] + NADH + H+ <=> a cis-delta7-C26:1-[acp] + NAD+  (cytosol)
   Genes: G185E-5668

643. _RXN1G_240
   a cis-delta9-3-oxo-C28:1-[acp] + NADPH + H+ <=> a cis-delta9-3-hydroxyC28:1-[acp] + NADP+  (cytosol)
   Genes: G185E-5667

644. _RXN1G_266
   a cis-delta9-3-hydroxyC28:1-[acp] <=> a trans-delta2-cis-delta9-C28:2-[acp] + H2O  (cytosol)
   Genes: G185E-4778 or G185E-4777

645. _RXN1G_285
   a trans-delta2-cis-delta9-C28:2-[acp] + NADH + H+ <=> a cis-delta9-C28:1-[acp] + NAD+  (cytosol)
   Genes: G185E-5668

646. _RXN1G_163
   a cis-delta11-3-oxo-C30:1-[acp] + NADPH + H+ <=> a cis-delta11-3-hydroxyC30:1-[acp] + NADP+  (cytosol)
   Genes: G185E-5667

647. _RXN1G_188
   a cis-delta11-3-hydroxyC30:1-[acp] <=> a trans-delta2-cis-delta11-C30:2-[acp] + H2O  (cytosol)
   Genes: G185E-4778 or G185E-4777

648. _RXN1G_210
   a trans-delta2-cis-delta11-C30:2-[acp] + NADH + H+ <=> a cis-delta11-C30:1-[acp] + NAD+  (cytosol)
   Genes: G185E-5668

649. _RXN1G_260
   a cis-delta13-3-oxo-C32:1-[acp] + NADPH + H+ <=> a cis-delta13-3-hydroxyC32:1-[acp] + NADP+  (cytosol)
   Genes: G185E-5667

650. _RXN1G_279
   a cis-delta13-3-hydroxyC32:1-[acp] <=> a trans-delta2-cis-delta13-C32:2-[acp] + H2O  (cytosol)
   Genes: G185E-4778 or G185E-4777

651. _RXN1G_299
   a trans-delta2-cis-delta13-C32:2-[acp] + NADH + H+ <=> a cis-delta13-C32:1-[acp] + NAD+  (cytosol)
   Genes: G185E-5668

652. _RXN1G_358
   a cis-delta15-3-oxo-C34:1-[acp] + NADPH + H+ <=> a cis-delta15-3-hydroxyC34:1-[acp] + NADP+  (cytosol)
   Genes: G185E-5667

653. _RXN1G_377
   a cis-delta15-3-hydroxyC34:1-[acp] <=> a trans-delta2-cis-delta15-C34:2-[acp] + H2O  (cytosol)
   Genes: G185E-4778 or G185E-4777

654. _RXN1G_674
   a trans-delta2-cis-delta15-C34:2-[acp] <=> a cis,cis-delta3,15-C34:2-[acp]  (cytosol)
   Genes: G185E-5308 or G185E-5309

655. _RXN1G_396
   a trans-delta2-cis-delta15-C34:2-[acp] + NADH + H+ <=> a cis-delta15-C34:1-[acp] + NAD+  (cytosol)
   Genes: G185E-5668

656. _RXN1G_881
   a cis-delta17-3-oxo-C36:1-[acp] + NADPH + H+ <=> a cis-delta17-3-hydroxyC36:1-[acp] + NADP+  (cytosol)
   Genes: G185E-5667

657. _RXN1G_912
   a cis-delta17-3-hydroxyC36:1-[acp] <=> a trans-delta2-cis-delta17-C36:2-[acp] + H2O  (cytosol)
   Genes: G185E-4778 or G185E-4777

658. _RXN1G_962
   a trans-delta2-cis-delta17-C36:2-[acp] + NADH + H+ => a cis-delta17-C36:1-[acp] + NAD+  (cytosol)
   Genes: G185E-5668

659. _RXN1G_1053
   a cis-delta19-3-oxo-C38:1-[acp] + NADPH + H+ <=> a cis-delta19-3-hydroxyC38:1-[acp] + NADP+  (cytosol)
   Genes: G185E-5667

660. _RXN1G_1084
   a cis-delta19-3-hydroxyC38:1-[acp] <=> a trans-delta2-cis-delta19-C38:2-[acp] + H2O  (cytosol)
   Genes: G185E-4778 or G185E-4777

661. _RXN1G_1130
   a trans-delta2-cis-delta19-C38:2-[acp] + NADH + H+ <=> a cis-delta19-C38:1-[acp] + NAD+  (cytosol)
   Genes: G185E-5668

662. _RXN1G_287
   a cis-delta21-3-oxo-C40:1-[acp] + NADPH + H+ <=> a cis-delta21-3-hydroxyC40:1-[acp] + NADP+  (cytosol)
   Genes: G185E-5667

663. _RXN1G_355
   a cis-delta21-3-hydroxyC40:1-[acp] <=> a trans-delta2-cis-delta21-C40:2-[acp] + H2O  (cytosol)
   Genes: G185E-4778 or G185E-4777

664. _RXN1G_53
   a trans-delta2-cis-delta21-C40:2-[acp] <=> a cis,cis-delta3,21-C40:2-[acp]  (cytosol)
   Genes: G185E-5309 or G185E-5308

665. _RXN1G_408
   a cis,cis-delta5,17-3-oxo-C36:2-[acp] + NADPH + H+ <=> a cis,cis-delta5,17-3-hydroxyC36:2[acp] + NADP+  (cytosol)
   Genes: G185E-5667

666. _RXN1G_464
   a cis,cis-delta5,17-3-hydroxyC36:2[acp] <=> a trans-delta2-cis,cis-5,17-C36:3-[acp] + H2O  (cytosol)
   Genes: G185E-4778 or G185E-4777

667. _RXN1G_193
   a trans-delta2-cis,cis-5,17-C36:3-[acp] + NADH + H+ <=> a cis,cis-delta5,17-C36:2-[acp] + NAD+  (cytosol)
   Genes: G185E-5668

668. _RXN1G_262
   a cis,cis-delta7,19-3-oxo-C38:2-[acp] + NADPH + H+ <=> a cis,cis-delta7,19-3-hydroxyC38:2-[acp] + NADP+  (cytosol)
   Genes: G185E-5667

669. _RXN1G_308
   a cis,cis-delta7,19-3-hydroxyC38:2-[acp] <=> a trans-delta2-cis-cis-delta7-19-C38:3-[acp] + H2O  (cytosol)
   Genes: G185E-4778 or G185E-4777

670. _RXN1G_339
   a trans-delta2-cis-cis-delta7-19-C38:3-[acp] + NADH + H+ <=> a cis,cis-delta7,19-C38:2-[acp] + NAD+  (cytosol)
   Genes: G185E-5668

671. _RXN1G_252
   a cis,cis-delta9,21-3-oxo-C40:2-[acp] + NADPH + H+ <=> a cis,cis-delta 9,21-3-hydroxy C40:2-[acyl-carrier-protein] + NADP+  (cytosol)
   Genes: G185E-5667

672. _RXN1G_309
   a cis,cis-delta 9,21-3-hydroxy C40:2-[acyl-carrier-protein] <=> a trans-delta2-cis,cis-9,21-C40:3-[acp] + H2O  (cytosol)
   Genes: G185E-4778 or G185E-4777

673. _RXN1G_509
   a trans-delta2-cis,cis-9,21-C40:3-[acp] + NADH + H+ <=> a cis,cis-delta9,21-C40:2-[acp] + NAD+  (cytosol)
   Genes: G185E-5668

674. _RXN1G_637
   a cis,cis-delta11,23-3-oxo-C42:2-[acp] + NADPH + H+ <=> a cis,cis-delta 11,23-3-hydroxy C42:2-[acyl-carrier-protein] + NADP+  (cytosol)
   Genes: G185E-5667

675. _RXN1G_127
   a cis,cis-delta 11,23-3-hydroxy C42:2-[acyl-carrier-protein] <=> a trans-delta2-cis,cis-delta11,23-C42:3-[acp] + H2O  (cytosol)
   Genes: G185E-4778 or G185E-4777

676. _RXN1G_196
   a trans-delta2-cis,cis-delta11,23-C42:3-[acp] + NADH + H+ <=> a cis,cis-delta11,23-C42:2-[acp] + NAD+  (cytosol)
   Genes: G185E-5668

677. _RXN1G_203
   a cis,cis-delta13,25-3-oxo-C44:2-[acp] + NADPH + H+ <=> a cis,cis 13,25-3-hydroxy C44:2-[acyl-carrier-protein] + NADP+  (cytosol)
   Genes: G185E-5667

678. _RXN1G_294
   a cis,cis 13,25-3-hydroxy C44:2-[acyl-carrier-protein] <=> a trans-delta2-cis,cis-delta13,25-C44:3-[acp] + H2O  (cytosol)
   Genes: G185E-4778 or G185E-4777

679. _RXN1G_337
   a trans-delta2-cis,cis-delta13,25-C44:3-[acp] + NADH + H+ <=> a cis,cis-delta13,25-C44:2-[acp] + NAD+  (cytosol)
   Genes: G185E-5668

680. _RXN1G_481
   a cis,cis-delta15,27-3-oxo-C46:2-[acp] + NADPH + H+ <=> a cis,cis-delta15,27-3-hydroxyC46:2-[acp] + NADP+  (cytosol)
   Genes: G185E-5667

681. _RXN1G_554
   a cis,cis-delta15,27-3-hydroxyC46:2-[acp] <=> a trans-delta2-cis,cis-delta15,27-C46:3-[acp] + H2O  (cytosol)
   Genes: G185E-4779 or G185E-4778

682. _RXN1G_607
   a trans-delta2-cis,cis-delta15,27-C46:3-[acp] + NADH + H+ <=> a cis,cis-delta15,27-C46:2-[acp] + NAD+  (cytosol)
   Genes: G185E-5668

683. _RXN1G_717
   a cis,cis-delta17,29-3-oxo-C48:2-[acp] + NADPH + H+ <=> a cis,cis-delta 17,29-3-hydroxy C48:2-[acyl-carrier-protein] + NADP+  (cytosol)
   Genes: G185E-5667

684. _RXN1G_760
   a cis,cis-delta 17,29-3-hydroxy C48:2-[acyl-carrier-protein] <=> a trans-delta2-cis,cis-delta17,29-C48:3-[acp] + H2O  (cytosol)
   Genes: G185E-4779 or G185E-4778

685. _RXN1G_820
   a trans-delta2-cis,cis-delta17,29-C48:3-[acp] + NADH + H+ <=> a cis,cis-delta17,29-C48:2-[acp] + NAD+  (cytosol)
   Genes: G185E-5668

686. _RXN1G_951
   a cis,cis-delta19,31-3-oxo-C50:2-[acp] + NADPH + H+ <=> a cis,cis-delta19,31-3-hydroxyC50:2-[acp] + NADP+  (cytosol)
   Genes: G185E-5667

687. _RXN1G_1004
   a cis,cis-delta19,31-3-hydroxyC50:2-[acp] <=> a trans-delta2-cis,cis-delta19,31-C50:3-[acp] + H2O  (cytosol)
   Genes: G185E-4779 or G185E-4778

688. _RXN1G_1057
   a trans-delta2-cis,cis-delta19,31-C50:3-[acp] + NADH + H+ <=> a cis,cis-delta19,31-C50:2-[acp] + NAD+  (cytosol)
   Genes: G185E-5668

689. _RXN1G_182
   a cis,cis-delta5,23-3-oxo-C42:2-[acp] + NADPH + H+ <=> a cis,cis-delta5,23-3-hydroxyC42:2-[acp] + NADP+  (cytosol)
   Genes: G185E-5667

690. _RXN1G_214
   a cis,cis-delta5,23-3-hydroxyC42:2-[acp] <=> a trans-delta2-cis,cis-delta5,23-C42:3-[acp] + H2O  (cytosol)
   Genes: G185E-4778 or G185E-4777

691. _RXN1G_248
   a trans-delta2-cis,cis-delta5,23-C42:3-[acp] + NADH + H+ <=> a cis,cis-delta5,23-C42:2-[acp] + NAD+  (cytosol)
   Genes: G185E-5668

692. _RXN1G_384
   a cis,cis-delta7,25-3-oxo-C44:2-[acp] + NADPH + H+ <=> a cis,cis-delta7,25-3-hydroxyC44:2-[acp] + NADP+  (cytosol)
   Genes: G185E-5667

693. _RXN1G_425
   a cis,cis-delta7,25-3-hydroxyC44:2-[acp] <=> a trans-delta2-cis,cis-delta7,25-C44:3-[acp] + H2O  (cytosol)
   Genes: G185E-4778 or G185E-4777

694. _RXN1G_468
   a trans-delta2-cis,cis-delta7,25-C44:3-[acp] + NADH + H+ <=> a cis,cis-delta7,25-C44:2-[acp] + NAD+  (cytosol)
   Genes: G185E-5668

695. _RXN1G_613
   a cis,cis-delta9,27-3-oxo-C46:2-[acp] + NADPH + H+ <=> a cis,cis-delta9,27-3-hydroxyC46:2-[acp] + NADP+  (cytosol)
   Genes: G185E-5667

696. _RXN1G_645
   a cis,cis-delta9,27-3-hydroxyC46:2-[acp] <=> a trans-delta2-cis,cis-delta9,27-C46:3-[acp] + H2O  (cytosol)
   Genes: G185E-4779 or G185E-4778

697. _RXN1G_686
   a trans-delta2-cis,cis-delta9,27-C46:3-[acp] + NADH + H+ <=> a cis,cis-delta9,27-C46:2-[acp] + NAD+  (cytosol)
   Genes: G185E-5668

698. _RXN1G_853
   a cis,cis-delta11,29-3-oxo-C48:2-[acp] + NADPH + H+ <=> a cis,cis-delta 11,29-3-hydroxy C48:2-[acyl-carrier-protein] + NADP+  (cytosol)
   Genes: G185E-5667

699. _RXN1G_884
   a cis,cis-delta 11,29-3-hydroxy C48:2-[acyl-carrier-protein] <=> a trans-delta2-cis,cis-delta11,29-C48:3-[acp] + H2O  (cytosol)
   Genes: G185E-4779 or G185E-4778

700. _RXN1G_915
   a trans-delta2-cis,cis-delta11,29-C48:3-[acp] + NADH + H+ <=> a cis,cis-delta11,29-C48:2-[acp] + NAD+  (cytosol)
   Genes: G185E-5668

701. _RXN1G_1050
   a cis,cis-delta13,31-3-oxo-C50:2-[acp] + NADPH + H+ <=> a cis,cis-delta 13,31-3-hydroxy C50:2-[acyl-carrier-protein] + NADP+  (cytosol)
   Genes: G185E-5667

702. _RXN1G_1081
   a cis,cis-delta 13,31-3-hydroxy C50:2-[acyl-carrier-protein] <=> a trans-delta2-cis,cis-delta13,31-C50:3-[acp] + H2O  (cytosol)
   Genes: G185E-4779 or G185E-4778

703. _RXN1G_1117
   a trans-delta2-cis,cis-delta13,31-C50:3-[acp] + NADH + H+ <=> a cis,cis-delta13,31-C50:2-[acp] + NAD+  (cytosol)
   Genes: G185E-5668

704. _RXN1G_1247
   a cis,cis-delta15,33-3-oxo-C52:2-[acp] + NADPH + H+ <=> a cis,cis-delta 15,33-3-hydroxy-C52:2-[acyl-carrier-protein] + NADP+  (cytosol)
   Genes: G185E-5667

705. _RXN1G_1278
   a cis,cis-delta 15,33-3-hydroxy-C52:2-[acyl-carrier-protein] <=> a trans-delta2-cis,cis-delta15,33-C52:3-[acp] + H2O  (cytosol)
   Genes: G185E-4779 or G185E-4778

706. _RXN1G_1325
   a trans-delta2-cis,cis-delta15,33-C52:3-[acp] + NADH + H+ <=> a cis,cis-delta15,33-C52:2-[acp] + NAD+  (cytosol)
   Genes: G185E-5668

707. _RXN1G_409
   a cis,cis-delta19,37-3-oxo-C56:2-[acp] + NADPH + H+ <=> a cis,cis-delta 19,37-3-hydroxy-C56:2-[acyl-carrier-protein] + NADP+  (cytosol)
   Genes: G185E-5667

708. _RXN1G_440
   a cis,cis-delta 19,37-3-hydroxy-C56:2-[acyl-carrier-protein] <=> a trans-delta2-cis,cis-delta19,37-C56:3-[acp] + H2O  (cytosol)
   Genes: G185E-4779 or G185E-4778

709. _RXN1G_471
   a trans-delta2-cis,cis-delta19,37-C56:3-[acp] + NADH + H+ <=> a cis,cis-delta19-37-C56:2-[acp] + NAD+  (cytosol)
   Genes: G185E-5668

710. _RXN1G_617
   a cis,cis-delta21,39-3-oxo-C58:2-[acp] + NADPH + H+ <=> a cis,cis-delta-21,39-3-hydroxy-C58:2-[acyl-carrier-protein] + NADP+  (cytosol)
   Genes: G185E-5667

711. _RXN1G_648
   a cis,cis-delta-21,39-3-hydroxy-C58:2-[acyl-carrier-protein] <=> a trans-delta2-cis,cis-delta21,39-C58:3-[acp] + H2O  (cytosol)
   Genes: G185E-4779 or G185E-4778

712. _RXN1G_679
   a trans-delta2-cis,cis-delta21,39-C58:3-[acp] + NADH + H+ <=> a cis,cis-delta21,39-C58:2-[acp] + NAD+  (cytosol)
   Genes: G185E-5668

713. _RXN1G_181
   CPD1G-124 + 2-carboxyhexacosanoyl-CoA + PKS13 <=> 3-oxo-C78-alpha-mycolate-pks13 + AMP + CoA + CO2  (cytosol)

714. _RXN1G_98
   CPD1G-204 + 2-carboxyhexacosanoyl-CoA + PKS13 <=> 3-oxo-C85-cis-methoxy-mycolate-pks13 + CoA + AMP + CO2  (cytosol)

715. _RXN1G_295
   CPD1G-252 + 2-carboxyhexacosanoyl-CoA + PKS13 <=> 3-oxo-C86-trans-methoxy-mycolate-pks13 + CO2 + CoA + AMP  (cytosol)

716. _RXN1G_296
   CPD1G-360 + 2-carboxyhexacosanoyl-CoA + PKS13 <=> 3-oxo-C86-cis-keto-mycolate-pks13 + CO2 + CoA + AMP  (cytosol)

717. _RXN1G_297
   CPD1G-408 + 2-carboxyhexacosanoyl-CoA + PKS13 <=> 3-oxo-C87-trans-keto-mycolate-pks13 + CO2 + CoA + AMP  (cytosol)

718. _RXN0_2142
   a (5Z)-3-oxo-dodec-5-enoyl-[acp] + NADPH + H+ <=> a (3R)-hydroxy cis delta5-dodecenoyl-[acp] + NADP+  (cytosol)
   Genes: EG11318

719. _RXN0_2144
   a (3R)-hydroxy cis delta5-dodecenoyl-[acp] <=> H2O + Trans-D3-cis-D5-dodecenoyl-ACPs  (cytosol)
   Genes: EG11284

720. _RXN0_2145
   Trans-D3-cis-D5-dodecenoyl-ACPs + NADH + H+ <=> NAD+ + Cis-dodec-5-enoyl-[acyl-carrier protein] (n-C12:1)  (cytosol)
   Genes: EG11528

721. _RXN_10462
   Acyl-[acyl-carrier protein] + Glycerol 3-phosphate => 1 Acyl sn glycerol 3 phosphate + Acyl carrier protein  (cytosol)
   Genes: AT1G32200 or HS04350 or EG10740

722. _27739_RXN
   H+ + Glycerol 3-phosphate + CTP <=> CDPglycerol + Diphosphate  (cytosol)
   Genes: BSU35740 or G-44668 or G-44685

723. _QUINOLINATE_SYNTHA_RXN
   Dihydroxyacetone phosphate + Iminoaspartate => Phosphate + Quinolinate + 2 H2O  (cytosol)
   Genes: AT5G50210 or EG10630

724. _QUINOPRIBOTRANS_RXN
   2 H+ + 5-Phospho-alpha-D-ribose 1-diphosphate + Quinolinate => CO2 + Nicotinate D-ribonucleotide + Diphosphate  (cytosol)
   Genes: YFR047C or G-9689 or G-9690 or AT2G01350 or HS02508 or EG11546

725. _PHOSPHASERSYN_RXN
   CDP-diacylglycerol(2-) + L-Serine <=> CMP + Phosphatidylserine + H+  (cytosol)
   Genes: G-9858 or G-11081 or EG10781

726. _PHOSPHASERDECARB_RXN
   Phosphatidylserine + H+ <=> L-1-PHOSPHATIDYL-ETHANOLAMINE + CO2  (cytosol)
   Genes: HS01985 or AT5G57190 or AT4G25970 or AT4G16700 or EG10775

727. _RXN_12195
   H2O + CTP => H+ + Phosphate + CDP  (cytosol)
   Genes: HS06064 or G-15527

728. _CDPKIN_RXN
   CDP + ATP => CTP + ADP  (cytosol)
   Genes: HS04463 or HS00300 or AT4G09320 or YKL067W or EG10650 or EG10032

729. _BM_RNA
   4.13333e-05 ATP + 6.75257e-05 UTP + 6.78765e-05 CTP + 8.75243e-05 GTP => RNA  (cytosol)

730. _RXN_11832
   ATP + CMP <=> ADP + CDP  (cytosol)
   Genes: G-180 or HS08663 or AT5G26667 or YKL024C or EG11265

731. _FRUCTOSE_6_PHOSPHATE_PHOSPHOKETOLASE_RXN
   Phosphate + Beta-D-Fructose 6-phosphate => H2O + D-Erythrose 4-phosphate + Acetyl phosphate  (cytosol)
   Genes: G-9716 or G-9717 or G-9941

732. _MANNPISOM_RXN
   Beta-D-Fructose 6-phosphate <=> D-mannopyranose 6-phosphate  (cytosol)
   Genes: G-10181 or G-10182 or G-58750 or EG10566

733. _PHOSMANMUT_RXN
   D-mannopyranose 6-phosphate <=> 1-O-phosphono-alpha-D-mannopyranose  (cytosol)
   Genes: G-151 or G-10180 or AT2G45790 or G-43921 or EG10162

734. _27713_RXN
   H+ + 1-O-phosphono-alpha-D-mannopyranose + GTP <=> GDP-D-mannose + Diphosphate  (cytosol)
   Genes: AT2G39770 or G-10182 or G-10184 or G-10181 or EG10161

735. _GDPMANDEHYDRA_RXN
   GDP-D-mannose => GDP-4-dehydro-6-deoxy-D-mannose + H2O  (cytosol)
   Genes: AT3G51160 or G-9848 or G-9852 or G-10340 or G-10345 or G-43700 or EG11787

736. _GDP_6_DEOXY_D_TALOSE_4_DEHYDROGENASE_RXN
   GDP-4-dehydro-6-deoxy-D-mannose + NADH + H+ <=> GDP-6-deoxy-D-talose + NAD+  (cytosol)
   Genes: G-10341

737. _GDP_4_DEHYDRO_D_RHAMNOSE_REDUCTASE_RXN
   GDP-4-dehydro-6-deoxy-D-mannose + NADH + H+ <=> GDP-6-deoxy-D-mannose + NAD+  (cytosol)
   Genes: G-9851 or G-9853

738. _FCLEPIM_RXN
   GDP-4-dehydro-6-deoxy-D-mannose <=> GDP-4-dehydro-beta-L-fucose  (cytosol)
   Genes: AT1G73250 or EG11788

739. _FCLREDUCT_RXN
   GDP-4-dehydro-beta-L-fucose + NADPH + H+ <=> GDP-beta-L-fucose + NADP+  (cytosol)
   Genes: AT1G73250 or EG11788

740. _BM_Carbohydrates
   2e-06 GDP-D-mannose + 0.000448 Glycogen + 2.6e-05 Sucrose => Carbohydrates  (cytosol)

741. _MANNKIN_RXN
   D-Mannose + ATP <=> D-mannopyranose 6-phosphate + ADP + H+  (cytosol)
   Genes: G-9868 or EG11288

742. _SUCROSE_PHOSPHATE_SYNTHASE_RXN
   UDPglucose + Beta-D-Fructose 6-phosphate => 6-O-Phosphonosucrose + UDP + H+  (cytosol)
   Genes: G-17675 or G-17674 or G-17673

743. _SUCROSE_PHOSPHATASE_RXN
   6-O-Phosphonosucrose + H2O => Sucrose + Phosphate  (cytosol)
   Genes: G-17676 or G-17673

744. _SUCROSE_PHOSPHORYLASE_RXN
   Sucrose + Phosphate => Beta-D-fructose + 1-O-phosphono-alpha-D-glucopyranose  (cytosol)
   Genes: G-9706 or G-9707

745. _FRUCTOKINASE_RXN
   Beta-D-fructose + ATP => H+ + Beta-D-Fructose 6-phosphate + ADP  (cytosol)
   Genes: G-9681 or G-9695 or G-9704 or AT4G29130 or G-9868 or G-9932 or EG11288

746. _GLUCOSAMINE_6_P_DEAMIN_RXN
   2-amino-2-deoxy-6-O-phosphono-alpha-D-glucopyranose + H2O <=> Beta-D-Fructose 6-phosphate + Ammonia  (cytosol)
   Genes: G-9983 or G-10030 or G-14623 or EG10633

747. _SORBDEG_PWY
   D-Sorbitol 6-phosphate + NAD+ <=> Beta-D-Fructose 6-phosphate + NADH + H+  (cytosol)
   Genes: G-134 or G-9972 or EG10971

748. _PHOSPHOGLUCMUT_RXN
   1-O-phosphono-alpha-D-glucopyranose <=> D-Glucose 6-phosphate  (cytosol)
   Genes: EG12144 or G185E-7330 or G-43921 or G-12038 or YKL127W or YMR105C or AT5G51820 or HS09924 or HS01335 or G-4642 or G-4541 or G-1241 or G-80688

749. _GLU6PDEHYDROG_RXN
   D-Glucose 6-phosphate + NADP+ => 6-phospho-D-glucono-1,5-lactone + NADPH + H+  (cytosol)
   Genes: G-9944 or YNL241C or HS08467 or G-3206 or EG11221

750. _6PGLUCONOLACT_RXN
   6-phospho-D-glucono-1,5-lactone + H2O => H+ + 6-Phospho-D-gluconate  (cytosol)
   Genes: AT5G24400 or HS05370 or HS00614 or G6397

751. _RXN_3341
   6-Phospho-D-gluconate + NAD+ => D-Ribulose 5-phosphate + CO2 + NADH  (cytosol)
   Genes: G-3221 or G-9942

752. _RIBULP3EPIM_RXN
   D-Xylulose 5-phosphate <=> D-Ribulose 5-phosphate  (cytosol)
   Genes: G-394 or G-164 or G-7583 or M004

753. _DARAB5PISOM_RXN
   D-Ribulose 5-phosphate <=> D-Arabinose 5-phosphate  (cytosol)
   Genes: AT3G54690 or EG10973 or G7662

754. _RXN_16804
   D-Arabinose 5-phosphate <=> 5-O-phosphonato-D-arabinofuranose  (cytosol)

755. _DIOHBUTANONEPSYN_RXN
   D-Ribulose 5-phosphate => H+ + Formate + 3,4-dihydroxy-2-butanone 4-phosphate  (cytosol)
   Genes: G-11172 or G-11178 or AT5G64300 or EG10465

756. _LUMAZINESYN_RXN
   4-(1-D-Ribitylamino)-5-aminouracil + 3,4-dihydroxy-2-butanone 4-phosphate => 6,7-Dimethyl-8-(1-D-ribityl)lumazine + H+ + Phosphate + 2 H2O  (cytosol)
   Genes: YOL143C or G-11173 or G-11176 or AT2G44050 or EG11322

757. _RIBOFLAVIN_SYN_RXN
   2 6,7-Dimethyl-8-(1-D-ribityl)lumazine + H+ => 4-(1-D-Ribitylamino)-5-aminouracil + Riboflavin  (cytosol)
   Genes: YBR256C or G-11171 or G-11175 or AT2G20690 or EG11406

758. _RIBOFLAVINKIN_RXN
   Riboflavin + ATP <=> FMN + ADP + H+  (cytosol)
   Genes: YDR236C or G-11174 or AT4G21470 or HS05938 or EG11079

759. _FADSYN_RXN
   FMN + ATP + H+ <=> FAD + Diphosphate  (cytosol)
   Genes: YDL045C or G-11174 or AT4G21470 or HS08520 or G-12754 or EG11079

760. _FMNREDUCT_RXN
   FMN + NADH + 2 H+ <=> Reduced FMN + NAD+  (cytosol)
   Genes: G-10077 or G-14969 or EG10334

761. _PGLUCONDEHYDRAT_RXN
   6-Phospho-D-gluconate => 2-Dehydro-3-deoxy-D-gluconate 6-phosphate + H2O  (cytosol)
   Genes: EG10257

762. _KDPGALDOL_RXN
   2-Dehydro-3-deoxy-D-gluconate 6-phosphate => Glyceraldehyde 3-phosphate + Pyruvate  (cytosol)
   Genes: G-3765 or G-3788 or G-12014 or G-17632 or G-44178 or EG10256

763. _DXS_RXN
   H+ + Pyruvate + Glyceraldehyde 3-phosphate => 1-deoxy-D-xylulose 5-phosphate + CO2  (cytosol)
   Genes: AT4G15560 or G-12458 or BSU24270 or G6237